1196176.3 (emmamglass/PATHGENN): Glyoxylate and dicarboxylate metabolism
Organism: Listeria monocytogenes serotype 1/2a str. 88-0478
7 reactions and 16 genes.
The model file names no subsystems; reactions are grouped by the subsystem or pathway that their identifiers have in BiGG, VMH, KEGG or MetaCyc, so a group may be only a fragment of its pathway.
Identifiers like lmn:LM5578_0074 are KEGG genes, often of other species, which seem to stand in for this genome's matching genes.

reaction | equation | compartment | EC | gene rule | PMID
CAT | 2 H2O2 => 2 H2O + O2 | cytosol | 1.11.1.21, 1.11.1.6 | lmn:LM5578_0074 or rsa:RSal33209_0845 | -
Phosphoglycolate Phosphatase, Glyoxysomal | 2-Phosphoglycolate + H2O => Phosphate + Glycolate | cytosol | 3.1.3.18 | lsi:HN6_01249 or lwi:UE46_00685 | -
Glycolate dehydrogenase (NAD) | Glycolate + NAD <=> Glyoxalate + NADH + H+ | cytosol | 1.1.1.26, 1.1.1.29, 1.1.99.14 | kro:BVG79_p1000110 or lmn:LM5578_2936 | -
2-Keto-4-Hydroxyglutaric Aldolase | 4-Hydroxy-2-oxoglutarate <=> Pyruvate + Glyoxalate | cytosol | 4.1.3.16, 4.1.3.42 | lmr:LMR479A_2079 | -
Hydroxypyruvate Aldose-Ketose-Isomerase | Hydroxypyruvate <=> Tartronate semialdehyde | cytosol | 5.3.1.22 | cohn:KCTCHS21_10200 | -
Aminomethyltransferase | NAD + Glycine + Tetrahydrofolate <=> NADH + CO2 + NH3 + 5-10-Methylenetetrahydrofolate | cytosol | 1.4.4.2, 1.8.1.4, 2.1.2.10 | lmo:lmo1350 or lmn:LM5578_1511 or lmn:LM5578_1488 or lmo:lmo1055 or lmt:LMRG_00798 or lmo:lmo2425 | -
Nad+ Oxidoreductase | NAD + Formate => NADH + CO2 | cytosol | 1.17.1.9, 1.2.1.2 | mff:MFFC18_30690 or lmn:LM5578_2783 | -

Genes: lmn:LM5578_0074, rsa:RSal33209_0845, kro:BVG79_p1000110, lmn:LM5578_2936, lsi:HN6_01249, lwi:UE46_00685, cohn:KCTCHS21_10200, lmr:LMR479A_2079, lmo:lmo1350, lmn:LM5578_1511, lmn:LM5578_1488, lmo:lmo1055, lmt:LMRG_00798, lmo:lmo2425, mff:MFFC18_30690, lmn:LM5578_2783